I49 (AGStecher/OMM12-Resource): D-sorbitol degradation I
Organism: Limosilactobacillus reuteri
3 reactions and 1 gene.

reaction | equation | compartment | EC | gene rule | PMID
ATP:D-fructose 6-phosphotransferase | ATP + D-Fructose -> H+ + ADP + D-fructose-6-phosphate | cytosol | 2.7.1.4 | QQR14784_1 | -
ATP:D-fructose 6-phosphotransferase | ATP + D-Fructose -> H+ + ADP + 6-O-phosphonato-beta-D-fructofuranose | cytosol | 2.7.1.4 | QQR14784_1 | -
ATP:D-fructose 6-phosphotransferase | ATP + FRUCTOSE -> H+ + ADP + 6-O-phosphonato-beta-D-fructofuranose | cytosol | 2.7.1.4 | QQR14784_1 | -